AGORA 1.03 Bacillus cereus AH187 (F4810/72): Urea cycle
Organism: Bacillus cereus AH187 (F4810/72)
7 reactions and 8 genes.

1. N-acetylglutamate synthase (ACGS), EC 2.3.1.1
   Acetyl-CoA + L-glutamate(1-) -> N-acetyl-L-glutamate(2-) + CoA + H+  (cytosol)
   Genes: 6666666.58844.peg.4425

2. Acetylornithine deacetylase, reversible (ACODAr)
   N(2)-acetyl-L-ornithine + H2O <-> acetate + Ornithine  (cytosol)
   Genes: 6666666.58844.peg.2586 or 6666666.58844.peg.667

3. ornithine carbamoyltransferase (OCBT), EC 2.1.3.3
   Carbamoyl phosphate + Ornithine <-> L-citrulline + H+ + phosphate  (cytosol)
   Genes: 6666666.58844.peg.4422

4. N-acetyl-g-glutamyl-phosphate reductase (AGPR), EC 1.2.1.38
   2-acetamido-5-oxopentanoate + NADP+ + phosphate <-> N-acetyl-L-gamma-glutamyl phosphate(3-) + H+ + NADPH  (cytosol)
   Genes: 6666666.58844.peg.4426

5. Arginase (ARGN), EC 3.5.3.1
   L-argininium(1+) + H2O -> Ornithine + Urea  (cytosol)
   Genes: 6666666.58844.peg.484

6. L-Glutamate 5-Semialdehyde Dehydratase (Spontaneous) (G5SADs)
   L-Glutamate 5-semialdehyde -> 1-Pyrroline-5-carboxylate + H2O + H+  (cytosol)

7. Spermidine Synthase (SPMS), EC 2.5.1.16
   S-Adenosylmethioninamine + Putrescine -> 5-Methylthioadenosine + H+ + Spermidine  (cytosol)
   Genes: 6666666.58844.peg.5673 or 6666666.58844.peg.5501

Genes: 6666666.58844.peg.4425, 6666666.58844.peg.2586, 6666666.58844.peg.667, 6666666.58844.peg.4426, 6666666.58844.peg.484, 6666666.58844.peg.4422, 6666666.58844.peg.5673, 6666666.58844.peg.5501